One subsystem of Lactobacillus rhamnosus PEL5 (Tjmoutinho/Lactobacillus), a genome-scale metabolic model of Lacticaseibacillus rhamnosus: 14 reactions and 17 genes.
The model file names no subsystems; reactions are grouped by the subsystem or pathway that their identifiers have in BiGG, VMH, KEGG or MetaCyc, so a group may be only a fragment of its pathway.

- L-ribulose-5-phosphate <-> D-Xylulose5-phosphate in the cytosol. L-ribulose-5-phosphate 4-epimerase (EC 5.1.3.4), encoded by 1457395_._3_._peg_._2173.
- ATP + D-Lyxulose <-> ADP + H+ + D-Xylulose5-phosphate in the cytosol. ATP:D-xylulose 5-phosphotransferase (EC 2.7.1.17), encoded by 1457395_._3_._peg_._2195.
- ATP + D-Ribulose <-> ADP + H+ + D-Ribulose5-phosphate in the cytosol. ATP:D-ribulose 5-phosphotransferase (EC 2.7.1.16, 2.7.1.47), encoded by 1457395_._3_._peg_._2442.
- Xylose <-> D-Lyxulose in the cytosol. D-xylose aldose-ketose-isomerase (EC 5.3.1.5), encoded by 1457395_._3_._peg_._34 or 1457395_._3_._peg_._84.
- UTP + Glucose-1-phosphate <-> PPi + UDP-glucose in the cytosol. UTP:alpha-D-glucose-1-phosphate uridylyltransferase (EC 2.7.7.9), encoded by 1457395_._3_._peg_._7.
- D-Galacturonate <-> D-Tagaturonate in the cytosol. D-Galacturonate aldose-ketose-isomerase (EC 5.3.1.12), encoded by 1457395_._3_._peg_._703 or 1457395_._3_._peg_._704.
- ATP + L-Lyxulose <-> ADP + H+ + L-Xylulose 1-phosphate in the cytosol. ATP:L-xylulose 1-phosphotransferase (EC 2.7.1.5), encoded by 1457395_._3_._peg_._2674 or 1457395_._3_._peg_._2680.
- L-Xylulose 1-phosphate <-> Glycerone-phosphate + Glycolaldehyde in the cytosol. L-xylulose 1-phosphate glycolaldehyde-lyase (glycerone-phosphate-forming) (EC 4.1.2.19), encoded by 1457395_._3_._peg_._1667.
- L-ribulose-5-phosphate <-> L-Xylulose 5-phosphate in the cytosol. L-ribulose-5-phosphate 3-epimerase (EC 5.-.-.-, 5.1.3.1, 5.1.3.22), encoded by 1457395_._3_._peg_._2666 or 1457395_._3_._peg_._421.
- NAD + D-Mannonate <-> NADH + H+ + D-Fructuronate in the cytosol. D-Mannonate:NAD+ 5-oxidoreductase (EC 1.1.1.57), encoded by 1457395_._3_._peg_._701.
- Glucuronate <-> D-Fructuronate in the cytosol. D-glucuronate aldose-ketose-isomerase (EC 5.3.1.12), encoded by 1457395_._3_._peg_._703 or 1457395_._3_._peg_._704.
- NADP + L-Lyxitol <-> NADPH + H+ + L-Arabinose in the cytosol. L-Arabitol:NADP+ 1-oxidoreductase (EC 1.1.1.21), encoded by 1457395_._3_._peg_._1903.
- L-Arabinose <-> L-Ribulose in the cytosol. L-Arabinose aldose-ketose-isomerase (EC 5.3.1.4), encoded by 1457395_._3_._peg_._2402.
- D-Mannonate -> H2O + 2-keto-3-deoxygluconate in the cytosol. D-mannonate hydro-lyase (EC 4.2.1.8), encoded by 1457395_._3_._peg_._702.

Genes: 1457395_._3_._peg_._2195, 1457395_._3_._peg_._2173, 1457395_._3_._peg_._2442, 1457395_._3_._peg_._2402, 1457395_._3_._peg_._34, 1457395_._3_._peg_._84, 1457395_._3_._peg_._7, 1457395_._3_._peg_._703, 1457395_._3_._peg_._704, 1457395_._3_._peg_._2674, 1457395_._3_._peg_._2680, 1457395_._3_._peg_._2666, 1457395_._3_._peg_._421, 1457395_._3_._peg_._701, 1457395_._3_._peg_._1903, 1457395_._3_._peg_._702, 1457395_._3_._peg_._1667

Subsystem: Pentose and glucuronate interconversions